Valine, leucine and isoleucine degradation in an organism or community that the file does not name
Subsystem of Model Exported from COBRA Toolbox (emilpaulitz/PCM), a genome-scale metabolic model of an organism or community that the file does not name. It holds 3 reactions and 1 gene.

1. L-Leucine:2-oxoglutarate aminotransferase, EC 2.6.1.42
   alpha-Ketoglutarate, 2-Oxoglutarate + L-Leucine ⇌ Glutamate + 4-Methyl-2-oxopentanoate  (chloroplast)
   Genes: ATSah_0_3G45070

2. L-Valine:2-oxoglutarate aminotransferase, EC 2.6.1.42
   alpha-Ketoglutarate, 2-Oxoglutarate + L-Valine ⇌ Glutamate + 3-Methyl-2-oxobutanoate  (chloroplast)
   Genes: ATSah_0_3G45070

3. L-Isoleucine:2-oxoglutarate aminotransferase, EC 2.6.1.42
   alpha-Ketoglutarate, 2-Oxoglutarate + H+, proton + L-Isoleucine ⇌ Glutamate + (S)-3-Methyl-2-oxopentanoic acid  (chloroplast)
   Genes: ATSah_0_3G45070